Cardiolipin Biosynthesis CL(i-12:0/i-24:0/a-25:0/i-13:0)[rac] (SMP0495102)

Organism: Homo sapiens
Category: Metabolite Pathway / Metabolic

Description:
Cardiolipin (CL) is an important component of the inner mitochondrial membrane where it constitutes about 20% of the total lipid composition. It is essential for the optimal function of numerous enzymes that are involved in mitochondrial energy metabolism (Wikipedia). Cardiolipin biosynthesis occurs mainly in the mitochondria, but there also exists an alternative synthesis route for CDP-diacylglycerol that takes place in the endoplasmic reticulum. This second route may supplement this pathway. All membrane-localized enzymes are coloured dark green in the image. First, dihydroxyacetone phosphate (or glycerone phosphate) from glycolysis is used by the cytosolic enzyme glycerol-3-phosphate dehydrogenase [NAD(+)] to synthesize sn-glycerol 3-phosphate. Second, the mitochondrial outer membrane enzyme glycerol-3-phosphate acyltransferase esterifies an acyl-group to the sn-1 position of sn-glycerol 3-phosphate to form 1-acyl-sn-glycerol 3-phosphate (lysophosphatidic acid or LPA). Third, the enzyme 1-acyl-sn-glycerol-3-phosphate acyltransferase converts LPA into phosphatidic acid (PA or 1,2-diacyl-sn-glycerol 3-phosphate) by esterifying an acyl-group to the sn-2 position of the glycerol backbone. PA is then transferred to the inner mitochondrial membrane to continue cardiolipin synthesis. Fourth, magnesium-dependent phosphatidate cytidylyltransferase catalyzes the conversion of PA into CDP-diacylglycerol. Fifth, CDP-diacylglycerol--glycerol-3-phosphate 3-phosphatidyltransferase synthesizes phosphatidylglycerophosphate (PGP). Sixth, phosphatidylglycerophosphatase and protein-tyrosine phosphatase dephosphorylates PGP to form phosphatidylglycerol (PG). Last, cardiolipin synthase catalyzes the synthesis of cardiolipin by transferring a phosphatidyl group from a second CDP-diacylglycerol to PG. It requires a divalent metal cation cofactor.

Proteins:
Glycerol-3-phosphate dehydrogenase [NAD(+)], cytoplasmic (GPD1, P21695); 1-Acyl-sn-glycerol-3-phosphate acyltransferase epsilon (AGPAT5, Q9NUQ2); Phosphatidate cytidylyltransferase 2 (CDS2, O95674); CDP-diacylglycerol--glycerol-3-phosphate 3-phosphatidyltransferase, mitochondrial (PGS1, Q32NB8); Phosphatidylglycerophosphatase and protein-tyrosine phosphatase 1 (PTPMT1, Q8WUK0); Cardiolipin synthase (CRLS1, Q9UJA2); Glycerol-3-phosphate acyltransferase

Genes in the diagram:
GPAM

Metabolites:
CDP-DG(a-25:0/i-13:0); CDP-DG(i-12:0/i-24:0); Coenzyme A; Cytidine monophosphate; Cytidine triphosphate; Dihydroxyacetone phosphate; Glycerol 3-phosphate; Hydrogen Ion; Isododecanoyl-CoA; Isotetracosanoyl-CoA; LysoPA(i-12:0/0:0); NAD; NADH; PA(i-12:0/i-24:0); PG(16:0/16:0); PGP(i-12:0/i-24:0); Phosphate; Pyrophosphate; Water

Reactions among these elements:
1. Dihydroxyacetone phosphate + NADH => Glycerol 3-phosphate + NAD; catalysed by Glycerol-3-phosphate dehydrogenase [NAD(+)], cytoplasmic (GPD1)
2. Isododecanoyl-CoA + Glycerol 3-phosphate => Coenzyme A + LysoPA(i-12:0/0:0); catalysed by Glycerol-3-phosphate acyltransferase (GPAM)
3. LysoPA(i-12:0/0:0) + Isotetracosanoyl-CoA => PA(i-12:0/i-24:0) + Coenzyme A; catalysed by 1-Acyl-sn-glycerol-3-phosphate acyltransferase epsilon (AGPAT5)
4. Cytidine triphosphate + PA(i-12:0/i-24:0) => Pyrophosphate + CDP-DG(i-12:0/i-24:0); catalysed by Phosphatidate cytidylyltransferase 2 (CDS2)
5. CDP-DG(i-12:0/i-24:0) + Glycerol 3-phosphate => PGP(i-12:0/i-24:0) + Cytidine monophosphate; catalysed by CDP-diacylglycerol--glycerol-3-phosphate 3-phosphatidyltransferase, mitochondrial (PGS1)

References:
PMID 16678169, PMID 21173190, PMID 22409430, PMID 18238778, PMID 24549054, PMID 7772607, PMID 14702039, PMID 17974005